beta-Alanine metabolism in an organism or community that the file does not name
Subsystem of TBE6-bin-01_model_KBase_model (celawson87/reverseEcology), a genome-scale metabolic model of an organism or community that the file does not name. It holds 4 reactions and 8 genes.
The model file names no subsystems; reactions are grouped by the subsystem or pathway that their identifiers have in BiGG, VMH, KEGG or MetaCyc, so a group may be only a fragment of its pathway.

1. 3-Hydroxypropionyl-CoA hydro-lyase (rxn02181_c0), EC 4.2.1.116, 4.2.1.17
   3-Hydroxypropanoyl-CoA <=> H2O + Acrylyl-CoA  (cytosol_0)
   Genes: TBE6-bin-01.genome.CDS.1442 or TBE6-bin-01.genome.CDS.2638

2. beta alanyl CoA ammonia lyase acryloyl CoA forming (rxn02182_c0), EC 4.3.1.6
   beta-Alanyl-CoA <=> NH3 + Acrylyl-CoA  (cytosol_0)
   Genes: TBE6-bin-01.genome.CDS.2594

3. 3 aminopropanal NAD oxidoreductase (rxn00653_c0), EC 1.2.1.-, 1.2.1.19, 1.2.1.3
   NADH + 2 H+ + beta-Alanine <=> H2O + NAD + 3-Aminopropanal  (cytosol_0)
   Genes: TBE6-bin-01.genome.CDS.1953 or TBE6-bin-01.genome.CDS.1829 or TBE6-bin-01.genome.CDS.1952 or TBE6-bin-01.genome.CDS.1401

4. Pantoate beta alanine ligase AMP forming (rxn01791_c0), EC 6.3.2.1
   ATP + beta-Alanine + Pantoate => PPi + AMP + 2 H+ + PAN  (cytosol_0)
   Genes: TBE6-bin-01.genome.CDS.1958